# Cardiolipin Biosynthesis CL(18:0/18:2(9Z,12Z)/22:5(7Z,10Z,13Z,16Z,19Z)/16:1(9Z)) (SMP0212774)

Organism: Homo sapiens
Category: Metabolite Pathway / Metabolic

## Summary
Cardiolipin (CL) is an important component of the inner mitochondrial membrane where it constitutes about 20% of the total lipid composition. It is essential for the optimal function of numerous enzymes that are involved in mitochondrial energy metabolism (Wikipedia). Cardiolipin biosynthesis occurs mainly in the mitochondria, but there also exists an alternative synthesis route for CDP-diacylglycerol that takes place in the endoplasmic reticulum. This second route may supplement this pathway. All membrane-localized enzymes are coloured dark green in the image. First, dihydroxyacetone phosphate (or glycerone phosphate) from glycolysis is used by the cytosolic enzyme glycerol-3-phosphate dehydrogenase [NAD(+)] to synthesize sn-glycerol 3-phosphate. Second, the mitochondrial outer membrane enzyme glycerol-3-phosphate acyltransferase esterifies an acyl-group to the sn-1 position of sn-glycerol 3-phosphate to form 1-acyl-sn-glycerol 3-phosphate (lysophosphatidic acid or LPA). Third, the enzyme 1-acyl-sn-glycerol-3-phosphate acyltransferase converts LPA into phosphatidic acid (PA or 1,2-diacyl-sn-glycerol 3-phosphate) by esterifying an acyl-group to the sn-2 position of the glycerol backbone. PA is then transferred to the inner mitochondrial membrane to continue cardiolipin synthesis. Fourth, magnesium-dependent phosphatidate cytidylyltransferase catalyzes the conversion of PA into CDP-diacylglycerol. Fifth, CDP-diacylglycerol--glycerol-3-phosphate 3-phosphatidyltransferase synthesizes phosphatidylglycerophosphate (PGP). Sixth, phosphatidylglycerophosphatase and protein-tyrosine phosphatase dephosphorylates PGP to form phosphatidylglycerol (PG). Last, cardiolipin synthase catalyzes the synthesis of cardiolipin by transferring a phosphatidyl group from a second CDP-diacylglycerol to PG. It requires a divalent metal cation cofactor.

## Proteins
Glycerol-3-phosphate dehydrogenase [NAD(+)], cytoplasmic (GPD1, P21695); 1-Acyl-sn-glycerol-3-phosphate acyltransferase epsilon (AGPAT5, Q9NUQ2); Phosphatidate cytidylyltransferase 2 (CDS2, O95674); CDP-diacylglycerol--glycerol-3-phosphate 3-phosphatidyltransferase, mitochondrial (PGS1, Q32NB8); Phosphatidylglycerophosphatase and protein-tyrosine phosphatase 1 (PTPMT1, Q8WUK0); Cardiolipin synthase (CRLS1, Q9UJA2); Glycerol-3-phosphate acyltransferase

## Genes in the diagram
GPAM

## Metabolites
CDP-DG(18:0/18:2(9Z,12Z)); CDP-DG(22:5(7Z,10Z,13Z,16Z,19Z)/16:1(9Z)); Coenzyme A; Cytidine monophosphate; Cytidine triphosphate; Dihydroxyacetone phosphate; Glycerol 3-phosphate; Heptadecanoyl-CoA; Hydrogen Ion; Linoleoyl-CoA; LysoPA(18:0/0:0); NAD; NADH; PA(18:0/18:2(9Z,12Z)); PG(16:0/16:0); PGP(18:0/18:2(9Z,12Z)); Phosphate; Pyrophosphate; Water

## Reactions among these elements
1. Dihydroxyacetone phosphate + NADH => Glycerol 3-phosphate + NAD; catalyst: Glycerol-3-phosphate dehydrogenase [NAD(+)], cytoplasmic (GPD1)
2. LysoPA(18:0/0:0) + Linoleoyl-CoA => PA(18:0/18:2(9Z,12Z)) + Coenzyme A; catalyst: 1-Acyl-sn-glycerol-3-phosphate acyltransferase epsilon (AGPAT5)
3. Cytidine triphosphate + PA(18:0/18:2(9Z,12Z)) => Pyrophosphate + CDP-DG(18:0/18:2(9Z,12Z)); catalyst: Phosphatidate cytidylyltransferase 2 (CDS2)
4. CDP-DG(18:0/18:2(9Z,12Z)) + Glycerol 3-phosphate => PGP(18:0/18:2(9Z,12Z)) + Cytidine monophosphate; catalyst: CDP-diacylglycerol--glycerol-3-phosphate 3-phosphatidyltransferase, mitochondrial (PGS1)

## References
PMID 16678169, PMID 21173190, PMID 22409430, PMID 18238778, PMID 16460752, PMID 24549054, PMID 7772607, PMID 14702039, PMID 17974005